Alanine, aspartate and glutamate metabolism in Ligilactobacillus salivarius
Subsystem of Lactobacillus salivarius strain KLA003 (Tjmoutinho/Lactobacillus), a genome-scale metabolic model of Ligilactobacillus salivarius. It holds 11 reactions and 15 genes.
The model file names no subsystems; reactions are grouped by the subsystem or pathway that their identifiers have in BiGG, VMH, KEGG or MetaCyc, so a group may be only a fragment of its pathway.

1. Succinate-semialdehyde:NADP+ oxidoreductase, EC 1.2.1.16, 1.2.1.79
   H2O + NADP + 4-Oxobutanoate -> NADPH + Succinate + 2 H+  (cytosol)
   Genes: 1624__SBML_DOTSSBML_DOT__peg_._1276

2. N-Acetyl-L-aspartate amidohydrolase, EC 3.5.1.15
   H2O + N-Acetyl-L-aspartate <-> Acetate + L-Aspartate  (cytosol)
   Genes: 1624__SBML_DOTSSBML_DOT__peg_._906

3. L-Aspartate:ammonia ligase (AMP-forming), EC 6.3.1.1, 6.3.5.4
   ATP + NH3 + L-Aspartate -> PPi + AMP + 2 H+ + L-Asparagine  (cytosol)
   Genes: 1624__SBML_DOTSSBML_DOT__peg_._1574

4. L-Asparagine amidohydrolase, EC 3.5.1.1, 3.5.1.38
   H2O + L-Asparagine -> NH3 + L-Aspartate  (cytosol)
   Genes: 1624__SBML_DOTSSBML_DOT__peg_._1533 or 1624__SBML_DOTSSBML_DOT__peg_._461

5. L-Aspartate:2-oxoglutarate aminotransferase, EC 2.6.1.1
   2-Oxoglutarate + L-Aspartate <-> L-Glutamate + Oxaloacetate  (cytosol)
   Genes: 1624__SBML_DOTSSBML_DOT__peg_._146 or 1624__SBML_DOTSSBML_DOT__peg_._1665 or 1624__SBML_DOTSSBML_DOT__peg_._492

6. L-Glutamate:ammonia ligase (ADP-forming), EC 6.3.1.2
   ATP + NH3 + L-Glutamate -> ADP + Phosphate + L-Glutamine + H+  (cytosol)
   Genes: 1624__SBML_DOTSSBML_DOT__peg_._19

7. L-Glutamate:NADP+ oxidoreductase (deaminating), EC 1.4.1.3, 1.4.1.4
   H2O + NADP + L-Glutamate <-> NADPH + NH3 + 2-Oxoglutarate + H+  (cytosol)
   Genes: 1624__SBML_DOTSSBML_DOT__peg_._1275

8. L-Citrulline:L-aspartate ligase (AMP-forming), EC 6.3.4.5
   ATP + L-Aspartate + Citrulline <-> PPi + AMP + 2 H+ + L-Argininosuccinate  (cytosol)
   Genes: 1624__SBML_DOTSSBML_DOT__peg_._1724 or 1624__SBML_DOTSSBML_DOT__peg_._497

9. 2-(Nomega-L-arginino)succinate arginine-lyase (fumarate-forming), EC 4.3.2.1
   L-Argininosuccinate <-> L-Arginine + Fumarate  (cytosol)
   Genes: 1624__SBML_DOTSSBML_DOT__peg_._1723 or 1624__SBML_DOTSSBML_DOT__peg_._496

10. Succinate-semialdehyde:NAD+ oxidoreductase, EC 1.2.1.16, 1.2.1.24
   H2O + NAD + 4-Oxobutanoate -> NADH + Succinate + 2 H+  (cytosol)
   Genes: 1624__SBML_DOTSSBML_DOT__peg_._1276

11. Carbon-dioxide:ammonia ligase (ADP-forming,carbamate-phosphorylating), EC 6.3.4.16, 6.3.4.16-
   H2O + 2 ATP + CO2 + NH3 <-> 2 ADP + Phosphate + 3 H+ + Carbamoylphosphate  (cytosol)
   Genes: 1624__SBML_DOTSSBML_DOT__peg_._1740